Cysteine and methionine metabolism in an organism or community that the file does not name
Subsystem of FNEB6-bin-10 (celawson87/reverseEcology), a genome-scale metabolic model of an organism or community that the file does not name. It holds 22 reactions and 40 genes.
The model file names no subsystems; reactions are grouped by the subsystem or pathway that their identifiers have in BiGG, VMH, KEGG or MetaCyc, so a group may be only a fragment of its pathway.

1. acetyl CoA L serine O acetyltransferase, EC 2.3.1.30
   Acetyl-CoA + L-Serine → CoA + O-Acetyl-L-serine  (cytosol)
   Genes: FNEB6-bin-10_CDS_8366 or FNEB6-bin-10_CDS_11480 or FNEB6-bin-10_CDS_8229 or FNEB6-bin-10_CDS_11481

2. O3 acetyl L serine hydrogen sulfide 2 amino 2 carboxyethyltransferase, EC 2.5.1.47, 2.5.1.65
   H2S + O-Acetyl-L-serine → Acetate + L-Cysteine  (cytosol)
   Genes: (FNEB6-bin-10_CDS_13182 or FNEB6-bin-10_CDS_10970) or FNEB6-bin-10_CDS_10521

3. O-Acetyl-L-homoserine succinate-lyase (adding cysteine), EC 2.5.1.48
   L-Cysteine + O-Acetyl-L-homoserine ⇌ Acetate + H+ + Cystathionine  (cytosol)
   Genes: FNEB6-bin-10_CDS_12371

4. O4 succinyl L homoserine hydrogen sulfide S 3 amino 3 carboxypropyltransferase, EC 2.5.1.-, 2.5.1.48
   H2S + O-Succinyl-L-homoserine → Succinate + Homocysteine  (cytosol)
   Genes: FNEB6-bin-10_CDS_13643 or FNEB6-bin-10_CDS_13116 or FNEB6-bin-10_CDS_13644 or FNEB6-bin-10_CDS_12498

5. S-Adenosyl-L-methionine:L-homocysteine S-methyltransferase, EC 2.1.1.10
   S-Adenosyl-L-methionine + Homocysteine → S-Adenosyl-homocysteine + L-Methionine + H+  (cytosol)
   Genes: FNEB6-bin-10_CDS_14035

6. S-Adenosyl-L-homocysteine hydrolase, EC 3.3.1.1
   H2O + S-Adenosyl-homocysteine ⇌ Homocysteine + Adenosine  (cytosol)
   Genes: FNEB6-bin-10_CDS_8947 or FNEB6-bin-10_CDS_9309

7. 5 Methyltetrahydropteroyltri L glutamate L homocysteine S methyltransferase, EC 2.1.1.14
   Homocysteine + 5-Methyltetrahydropteroyltri-L-glutamate ⇌ L-Methionine + Tetrahydropteroyltri-L-glutamate  (cytosol)
   Genes: FNEB6-bin-10_CDS_7830 or FNEB6-bin-10_CDS_8852 or FNEB6-bin-10_CDS_10829

8. ATP L methionine S adenosyltransferase, EC 2.5.1.6
   H2O + ATP + L-Methionine → Phosphate + PPi + S-Adenosyl-L-methionine + H+  (cytosol)
   Genes: FNEB6-bin-10_CDS_8948

9. L-methionine:oxidized-thioredoxin S-oxidoreductase, EC 1.8.4.13, 1.8.4.14
   H2O + L-Methionine + trdox ⇌ L-Methionine S-oxide + trdrd  (cytosol)
   Genes: FNEB6-bin-10_CDS_12664 or FNEB6-bin-10_CDS_8893 or FNEB6-bin-10_CDS_9536

10. O acetyl L homoserine acetate lyase L homocysteine forming
   H2S2O3 + O-Acetyl-L-homoserine + trdrd → Acetate + H+ + Sulfite + Homocysteine + trdox  (cytosol)
   Genes: FNEB6-bin-10_CDS_12498 or FNEB6-bin-10_CDS_13644 or FNEB6-bin-10_CDS_13116 or FNEB6-bin-10_CDS_13643

11. 3-Mercaptopyruvate:cyanide sulfurtransferase, EC 2.8.1.2
   Sulfite + Mercaptopyruvate ⇌ Pyruvate + H2S2O3  (cytosol)
   Genes: FNEB6-bin-10_CDS_7196

12. 3-sulfolactate bisulfite-lyase, EC 4.4.1.24
   3-Sulfolactate ⇌ Pyruvate + Sulfite  (cytosol)
   Genes: FNEB6-bin-10_CDS_12446 or FNEB6-bin-10_CDS_10453 or FNEB6-bin-10_CDS_10172

13. 5-Methyltetrahydrofolate:L-homocysteine S-methyltransferase, EC 2.1.1.13
   Homocysteine + 5-Methyltetrahydrofolate ⇌ L-Methionine + Tetrahydrofolate  (cytosol)
   Genes: FNEB6-bin-10_CDS_11280

14. 2-keto-4-methylthiobutyrate transamination, EC 2.6.1.5, 2.6.1.57
   L-Glutamate + 4-methylthio 2-oxobutyrate ⇌ 2-Oxoglutarate + L-Methionine  (cytosol)
   Genes: FNEB6-bin-10_CDS_12387

15. O Succinyl L homoserine succinate lyase deaminating 2 oxobutanoate forming, EC 2.5.1.48, 4.3.1.-
   H2O + O-Succinyl-L-homoserine → NH3 + Succinate + H+ + 2-Oxobutyrate  (cytosol)
   Genes: FNEB6-bin-10_CDS_12371

16. ATP:S5-methyl-5-thio-D-ribose 1-phosphotransferase, EC 2.7.1.100
   ATP + 5-Methylthio-D-ribose ⇌ ADP + H+ + methylthioribose-1-phosphate  (cytosol)
   Genes: FNEB6-bin-10_CDS_9209

17. 5-Methylthio-5-deoxy-D-ribose-1-phosphate ketol-isomerase, EC 5.3.1.23
   methylthioribose-1-phosphate ⇌ methylthioribulose-1-phosphate  (cytosol)
   Genes: FNEB6-bin-10_CDS_13571

18. S methyl 5 thioadenosine phosphate S methyl 5 thio alpha D ribosyl transferase, EC 2.4.2.28
   Phosphate + 5-Methylthioadenosine ⇌ Adenine + methylthioribose-1-phosphate  (cytosol)
   Genes: FNEB6-bin-10_CDS_13570

19. Acetyl-CoA:L-homoserine O-acetyltransferase, EC 2.3.1.31
   Acetyl-CoA + L-Homoserine → CoA + O-Acetyl-L-homoserine  (cytosol)
   Genes: (FNEB6-bin-10_CDS_9306 or FNEB6-bin-10_CDS_9892 or FNEB6-bin-10_CDS_12694) or FNEB6-bin-10_CDS_10893

20. O acetyl L homoserine hydrogen sulfide S 3 amino 3 carboxypropyltransferase, EC 2.5.1.49, 4.2.99.10
   H2S + O-Acetyl-L-homoserine → Acetate + Homocysteine  (cytosol)
   Genes: FNEB6-bin-10_CDS_13643 or FNEB6-bin-10_CDS_13644 or FNEB6-bin-10_CDS_13116 or FNEB6-bin-10_CDS_12498

21. 3-Mercaptolactate:NAD+ oxidoreductase, EC 1.1.1.27
   NAD + 3-Mercaptolactate ⇌ NADH + H+ + Mercaptopyruvate  (cytosol)
   Genes: FNEB6-bin-10_CDS_13503 or FNEB6-bin-10_CDS_8867 or FNEB6-bin-10_CDS_8192

22. S-Adenosylmethioninamine:putrescine 3-aminopropyltransferase, EC 2.5.1.16
   Putrescine + S-Adenosylmethioninamine → H+ + 5-Methylthioadenosine + Spermidine  (cytosol)
   Genes: FNEB6-bin-10_CDS_11637 or FNEB6-bin-10_CDS_7439

Genes: FNEB6-bin-10_CDS_8366, FNEB6-bin-10_CDS_11480, FNEB6-bin-10_CDS_8229, FNEB6-bin-10_CDS_11481, FNEB6-bin-10_CDS_14035, FNEB6-bin-10_CDS_13182, FNEB6-bin-10_CDS_10970, FNEB6-bin-10_CDS_10521, FNEB6-bin-10_CDS_13571, FNEB6-bin-10_CDS_13570, FNEB6-bin-10_CDS_13643, FNEB6-bin-10_CDS_13116, FNEB6-bin-10_CDS_13644, FNEB6-bin-10_CDS_12498, FNEB6-bin-10_CDS_7830, FNEB6-bin-10_CDS_8852, FNEB6-bin-10_CDS_10829, FNEB6-bin-10_CDS_8948, FNEB6-bin-10_CDS_12371, FNEB6-bin-10_CDS_7196, FNEB6-bin-10_CDS_9209, FNEB6-bin-10_CDS_12664, FNEB6-bin-10_CDS_8893, FNEB6-bin-10_CDS_9536, FNEB6-bin-10_CDS_9306, FNEB6-bin-10_CDS_9892, FNEB6-bin-10_CDS_12694, FNEB6-bin-10_CDS_10893, FNEB6-bin-10_CDS_13503, FNEB6-bin-10_CDS_8867, FNEB6-bin-10_CDS_8192, FNEB6-bin-10_CDS_12446, FNEB6-bin-10_CDS_10453, FNEB6-bin-10_CDS_10172, FNEB6-bin-10_CDS_12387, FNEB6-bin-10_CDS_11280, FNEB6-bin-10_CDS_11637, FNEB6-bin-10_CDS_7439, FNEB6-bin-10_CDS_8947, FNEB6-bin-10_CDS_9309